SRR9275038.asm1 (Gibbons-Lab/2021_microbiome_course_data): Cysteine Metabolism
Organism: an organism or community that the file does not name
13 reactions and 13 genes.
The model file names no subsystems; reactions are grouped by the subsystem or pathway that their identifiers have in BiGG, VMH, KEGG or MetaCyc, so a group may be only a fragment of its pathway.

1. 3-sulfino-alanine transaminase (irreversible) (3SALATAi), EC 2.6.1.1
   3-Sulfino-L-alanine + 2-Oxoglutarate + H+ <=> 3-Sulfinopyruvate + L-Glutamate  (cytosol)
   Genes: k141_29_12

2. Alanyl aminopeptidase (cys-gly) (AMPTASECG), EC 3.4.11.1, 3.4.11.2, 3.4.11.23, 3.4.13.-, 3.4.13.18
   Cys Gly + H2O => L-Cysteine + Glycine  (cytosol)
   Genes: k141_31_6 or k141_43_123

3. Cysteine Desulfhydrase (CYSDS), EC 4.4.1.1, 4.4.1.28, 4.4.1.8
   L-Cysteine + H2O => Hydrogen sulfide + Ammonium + Pyruvate  (cytosol)
   Genes: k141_17_20 or k141_61_233 or k141_61_250

4. Cysteine synthase (CYSS), EC 2.5.1.47, 2.5.1.65
   O-Acetyl-L-serine + Hydrogen sulfide => Acetate + L-Cysteine + H+  (cytosol)
   Genes: k141_34_70 or k141_61_232

5. Cysteine desulfurase (CYSDSF)
   L-Cysteine <=> L-Alanine + Sulfur  (cytosol)
   Genes: k141_35_111

6. Cysteine transaminase (CYSTA), EC 2.6.1.1, 2.6.1.3
   2-Oxoglutarate + L-Cysteine => L-Glutamate + Mercaptopyruvate  (cytosol)
   Genes: k141_29_12 or k141_55_32

7. Cysteine synthase (CYSS_2), EC 2.5.1.47, 2.5.1.65
   O-Acetyl-L-serine + Hydrogen sulfide => Acetate + L-Cysteine + H+  (cytosol)
   Genes: k141_61_232

8. ASPA2
   3-Sulfino-L-alanine + 2-Oxoglutarate + H+ => 3-Sulfinopyruvate + L-Glutamate  (cytosol)
   Genes: k141_29_12

9. Phosphoadenylyl-sulfate reductase (thioredoxin) (PAPSR), EC 1.8.4.8
   3'-Phosphoadenylyl sulfate + Reduced thioredoxin => 2 H+ + Adenosine 3',5'-bisphosphate + Sulfite + Oxidized thioredoxin  (cytosol)
   Genes: k141_31_63

10. Serine O-acetyltransferase (SERAT), EC 2.3.1.30
   Acetyl-CoA + L-Serine <=> O-Acetyl-L-serine + CoA  (cytosol)
   Genes: k141_43_167 or k141_4_6

11. Cysteine synthase  Thiosulfate (AHSERL4), EC 2.5.1.47, 2.5.1.49, 4.2.99.8
   O-Acetyl-L-serine + Reduced thioredoxin + Thiosulfate => Acetate + L-Cysteine + H+ + Sulfite + Oxidized thioredoxin  (cytosol)
   Genes: k141_34_70 or k141_61_232

12. O-acetyl-L-serine sulfhydrylase (SLCYSS), EC 2.5.1.47
   O-Acetyl-L-serine + Thiosulfate => Acetate + S-Sulfo-L-cysteine  (cytosol)
   Genes: k141_61_232 or k141_61_250

13. S-sulfo-L-cysteine sulfite lyase (SCYSSL)
   2 Reduced glutathione + S-Sulfo-L-cysteine => L-Cysteine + Oxidized glutathione + H+ + Sulfite  (cytosol)